Metabolic pathways - Kosakonia sp. MUSA4 (part 8 of 10)
KEGG pathway kou01100
Organism: Kosakonia sp. MUSA4 (Prokaryotes > Bacteria > Enterobacteria > Kosakonia)
Projected from a reference pathway through KEGG orthologs, so not all of it need apply to this organism.

[Further reactions]
  D-Glucuronolactone <=> D-Glucarate. D-Glucuronolactone + NAD+ + 2 H2O <=> D-Glucarate + NADH + H+ (R02957, EC 1.2.1.3). Catalysed by aldehyde dehydrogenase (NAD+): C0557_11480.
  D-Glucarate <=> 5-Dehydro-4-deoxy-D-glucarate. D-Glucarate <=> 5-Dehydro-4-deoxy-D-glucarate + H2O (R02752, EC 4.2.1.40). Catalysed by glucarate dehydratase: gudD (C0557_03780).
  5-Dehydro-4-deoxy-D-glucarate <=> 2-Hydroxy-3-oxopropanoate. 5-Dehydro-4-deoxy-D-glucarate <=> Pyruvate + 2-Hydroxy-3-oxopropanoate (R02754, EC 4.1.2.20). Catalysed by 2-dehydro-3-deoxyglucarate aldolase: C0557_23225.
  D-Glucarate <=> 2-Dehydro-3-deoxy-D-glucarate. D-Glucarate <=> 2-Dehydro-3-deoxy-D-glucarate + H2O (R08056, EC 4.2.1.40). Catalysed by glucarate dehydratase: gudD.
  L-Gulonate <=> D-Fructuronate. L-Gulonate + NAD+ <=> D-Fructuronate + NADH + H+ (R10848, EC 1.1.1.380). Catalysed by L-gulonate 5-dehydrogenase: C0557_11150.
  3-Dehydro-L-gulonate <=> (4R,5S)-4,5,6-Trihydroxy-2,3-dioxohexanoate. 3-Dehydro-L-gulonate + NAD+ <=> (4R,5S)-4,5,6-Trihydroxy-2,3-dioxohexanoate + NADH + H+ (R02637, EC 1.1.1.130). Catalysed by 3-dehydro-L-gulonate 2-dehydrogenase: C0557_06555.
  3-Dehydro-L-gulonate <=> (4R,5S)-4,5,6-Trihydroxy-2,3-dioxohexanoate. 3-Dehydro-L-gulonate + NADP+ <=> (4R,5S)-4,5,6-Trihydroxy-2,3-dioxohexanoate + NADPH + H+ (R02639, EC 1.1.1.130). Catalysed by 3-dehydro-L-gulonate 2-dehydrogenase: C0557_06555.
  3-Dehydro-L-gulonate <=> 3-Dehydro-L-gulonate 6-phosphate. 3-Dehydro-L-gulonate + ATP <=> 3-Dehydro-L-gulonate 6-phosphate + ADP (R07127, EC 2.7.1.53). Catalysed by L-xylulokinase: C0557_06575.
  L-Xylulose <=> L-Xylulose 5-phosphate. ATP + L-Xylulose <=> ADP + L-Xylulose 5-phosphate (R01901, EC 2.7.1.53). Catalysed by L-xylulokinase: C0557_06575.
  L-Xylulose <=> L-Xylulose 1-phosphate. ATP + L-Xylulose <=> ADP + L-Xylulose 1-phosphate (R01902, EC 2.7.1.5). Catalysed by rhamnulokinase: C0557_26600.
  L-Xylulose 1-phosphate <=> Glycolaldehyde. L-Xylulose 1-phosphate <=> Glycerone phosphate + Glycolaldehyde (R01785, EC 4.1.2.19). Catalysed by rhamnulose-1-phosphate aldolase: C0557_26590.
  L-Arabinose <=> L-Ribulose (R01761, EC 5.3.1.4). Catalysed by L-arabinose isomerase: C0557_02965.
  O-Succinyl-L-homoserine <=> 2-Oxobutanoate. O-Succinyl-L-homoserine + H2O <=> 2-Oxobutanoate + Succinate + Ammonia (R00999, EC 2.5.1.48). Catalysed by cystathionine gamma-synthase: C0557_26995.
  O-Succinyl-L-homoserine <=> L-Homocysteine. O-Succinyl-L-homoserine + Hydrogen sulfide <=> L-Homocysteine + Succinate (R01288, EC 2.5.1.48). Catalysed by cystathionine gamma-synthase: C0557_26995.
  Indolepyruvate <=> Indole-3-acetaldehyde. Indolepyruvate <=> Indole-3-acetaldehyde + CO2 (R01974, EC 4.1.1.74). Catalysed by indolepyruvate decarboxylase: C0557_17880.
  Indole-3-acetaldehyde <=> Indole-3-acetate. Indole-3-acetaldehyde + NAD+ + H2O <=> Indole-3-acetate + NADH + H+ (R02678, EC 1.2.1.3). Catalysed by aldehyde dehydrogenase (NAD+): C0557_11480.
  (Indol-3-yl)acetamide <=> Indole-3-acetate. (Indol-3-yl)acetamide + H2O <=> Indole-3-acetate + Ammonia (R03096, EC 3.5.1.4). Catalysed by amidase: C0557_11615, C0557_18135.
  3-Hydroxyanthranilate <=> Cinnavalininate. 2 3-Hydroxyanthranilate + 4 Oxygen <=> Cinnavalininate + 2 Superoxide + 2 Hydrogen peroxide + 2 H+ (R02670, EC 1.11.1.21, 1.11.1.6). Catalysed by catalase: C0557_09860, C0557_12575; catalase-peroxidase: katG.
  Nicotinate D-ribonucleotide <=> Nicotinate. Nicotinate D-ribonucleotide + Diphosphate + ADP + Orthophosphate <=> Nicotinate + 5-Phospho-alpha-D-ribose 1-diphosphate + ATP + H2O + H+ (R01724, EC 6.3.4.21). Catalysed by nicotinate phosphoribosyltransferase: pncB (C0557_08335).
  Nicotinate <=> Nicotinamide. Nicotinamide + H2O <=> Nicotinate + Ammonia (R01268, EC 3.5.1.19). Catalysed by nicotinamidase/pyrazinamidase: C0557_09750.
  Nicotinate D-ribonucleotide <=> Deamino-NAD+. Deamino-NAD+ + H2O <=> AMP + Nicotinate D-ribonucleotide (R03004, EC 3.6.1.22, 3.6.1.9). Catalysed by NAD+ diphosphatase: C0557_27685; nucleoside triphosphate diphosphatase: C0557_03805.
  Nicotinate D-ribonucleotide <=> Nicotinate D-ribonucleoside. Nicotinate D-ribonucleotide + H2O <=> Nicotinate D-ribonucleoside + Orthophosphate (R03346, EC 3.1.3.5). Catalysed by 5'-nucleotidase: C0557_06945; 5'/3'-nucleotidase: surE, C0557_20770; 5'-nucleotidase / UDP-sugar diphosphatase: ushA.
  Nicotinate D-ribonucleoside <=> Nicotinate. Nicotinate D-ribonucleoside + Orthophosphate <=> Nicotinate + alpha-D-Ribose 1-phosphate + H+ (R02295, EC 2.4.2.1). Catalysed by purine-nucleoside phosphorylase: deoD.
  NAD+ <=> NADP+. ATP + NAD+ <=> ADP + NADP+ (R00104, EC 2.7.1.23). Catalysed by NAD+ kinase: C0557_19250.
  NAD+ <=> NADP+. NADPH + NAD+ <=> NADP+ + NADH (R00112, EC 1.6.1.1). Catalysed by NAD(P) transhydrogenase: C0557_27055.
  NAD+ <=> Nicotinamide. NAD+ + Histone N6-acetyl-L-lysine + H2O <=> Nicotinamide + Histone-L-lysine + O-Acetyl-ADP-ribose + H+ (R10633, EC 2.3.1.286). Catalysed by NAD-dependent protein deacetylase/lipoamidase: C0557_09365.
  NAD+ <=> Nicotinamide. NAD+ + Protein N6-acetyl-L-lysine + H2O <=> Nicotinamide + Protein lysine + O-Acetyl-ADP-ribose + H+ (R10634, EC 2.3.1.286). Catalysed by NAD-dependent protein deacetylase/lipoamidase: C0557_09365.
  NAD+ <=> NADP+. NADPH + NAD+ + H+ <=> NADP+ + NADH + H+ (R13176, EC 7.1.1.1). Catalysed by proton-translocating NAD(P)+ transhydrogenase subunit alpha: pntA (C0557_10795); proton-translocating NAD(P)+ transhydrogenase subunit beta: C0557_10800.
  dGDP <=> dGTP. dGTP + Pyruvate <=> dGDP + Phosphoenolpyruvate (R01858, EC 2.7.1.40). Catalysed by pyruvate kinase: C0557_10460, pyk.
  dGDP <=> dGMP. ATP + dGMP <=> ADP + dGDP (R02090, EC 2.7.4.8). Catalysed by guanylate kinase: C0557_25730.
  dCDP <=> dCMP. ATP + dCMP <=> ADP + dCDP (R01665, EC 2.7.4.25). Catalysed by CMP/dCMP kinase: C0557_08220.
  (Alginate)n <=> Oligouronide with 4-deoxy-alpha-L-erythro-hex-4-enopyranuronosyl group (R03706, EC 4.2.2.3). Catalysed by poly(beta-D-mannuronate) lyase: C0557_12000.
  2-(alpha-D-Mannosyl)-3-phosphoglycerate <=> 2-O-(alpha-D-Mannosyl)-D-glycerate. 2-(alpha-D-Mannosyl)-3-phosphoglycerate + H2O <=> 2-O-(alpha-D-Mannosyl)-D-glycerate + Orthophosphate (R05790, EC 3.1.3.70). Catalysed by mannosyl-3-phosphoglycerate phosphatase: C0557_15450, C0557_16010.
  L-Alanine <=> D-Alanine (R00401, EC 5.1.1.1). Catalysed by alanine racemase: alr (C0557_00235), alr (C0557_14480).
  Formate <=> CO2. Formate + NAD+ <=> H+ + CO2 + NADH (R00519, EC 1.17.1.9). Catalysed by formate dehydrogenase major subunit: fdnG (C0557_26505); formate dehydrogenase iron-sulfur subunit: fdxH (C0557_26500); formate dehydrogenase subunit gamma: C0557_26495.
  Formate <=> Oxalate. Oxalate <=> Formate + CO2 (R00522, EC 4.1.1.2). Catalysed by oxalate decarboxylase: C0557_26010.
  L-Citrulline <=> L-Arginine. L-Arginine + H2O <=> L-Citrulline + Ammonia (R00552, EC 3.5.3.6). Catalysed by arginine deiminase: arcA (C0557_01585).
  4-Guanidinobutanamide <=> 4-Guanidinobutanoate. 4-Guanidinobutanamide + H2O <=> 4-Guanidinobutanoate + Ammonia (R03180, EC 3.5.1.4). Catalysed by amidase: C0557_11615, C0557_18135.
  4-Guanidinobutanoate <=> 4-Aminobutanoate. 4-Guanidinobutanoate + H2O <=> 4-Aminobutanoate + Urea (R01990, EC 3.5.3.7). Catalysed by guanidinobutyrase: speB (C0557_19335).
  L-Arginine <=> D-Arginine (R00567, EC 5.1.1.10). Catalysed by amino-acid racemase: C0557_21030.
  D-Arginine <=> 5-Guanidino-2-oxopentanoate. D-Arginine + 2-Oxo acid <=> 5-Guanidino-2-oxopentanoate + D-Amino acid (R02924, EC 2.6.1.21). Catalysed by D-alanine transaminase: C0557_04710.
  Indole <=> L-Tryptophan. L-Serine + Indole <=> L-Tryptophan + H2O (R00674, EC 4.2.1.20). Catalysed by tryptophan synthase alpha chain: C0557_13185; tryptophan synthase beta chain: trpB.
  3-Dehydroshikimate <=> Shikimate. Shikimate + PQQ <=> 3-Dehydroshikimate + PQQH2 (R02415, EC 1.1.5.8). Catalysed by quinate dehydrogenase (quinone): C0557_12660.
  3-Dehydroshikimate <=> Shikimate. Shikimate + NAD+ <=> 3-Dehydroshikimate + NADH + H+ (R06847, EC 1.1.1.282). Catalysed by quinate/shikimate dehydrogenase: C0557_15830.
  Pyridoxal phosphate <=> Pyridoxamine phosphate. Pyridoxamine phosphate + H2O + Oxygen <=> Pyridoxal phosphate + Ammonia + Hydrogen peroxide (R00277, EC 1.4.3.5). Catalysed by pyridoxamine 5'-phosphate oxidase: pdxH.
  Pyridoxamine phosphate <=> Pyridoxamine. ATP + Pyridoxamine <=> ADP + Pyridoxamine phosphate (R02493, EC 2.7.1.35). Catalysed by pyridoxine kinase: C0557_10635, pdxK.
  D-Gluconic acid <=> D-Glucono-1,5-lactone. D-Glucono-1,5-lactone + H2O <=> D-Gluconic acid (R01519, EC 3.1.1.17). Catalysed by gluconolactonase: C0557_25695.
  D-Glucono-1,5-lactone <=> D-Glucose. D-Glucose + Ubiquinone <=> D-Glucono-1,5-lactone + Ubiquinol (R06620, EC 1.1.5.2). Catalysed by quinoprotein glucose dehydrogenase: C0557_03285.
  D-Gluconic acid <=> 6-Phospho-D-gluconate. ATP + D-Gluconic acid <=> ADP + 6-Phospho-D-gluconate (R01737, EC 2.7.1.12). Catalysed by gluconokinase: idnK (C0557_02860), C0557_24565.
  2-Dehydro-3-deoxy-D-gluconate <=> (4S)-4,6-Dihydroxy-2,5-dioxohexanoate. 2-Dehydro-3-deoxy-D-gluconate + NAD+ <=> (4S)-4,6-Dihydroxy-2,5-dioxohexanoate + NADH + H+ (R01542, EC 1.1.1.127). Catalysed by 2-dehydro-3-deoxy-D-gluconate 5-dehydrogenase: kduD (C0557_09890), kduD (C0557_21070).
  O-Phospho-L-serine <=> L-Cysteine. O-Phospho-L-serine + Hydrogen sulfide <=> L-Cysteine + Orthophosphate (R07274, EC 2.5.1.47). Catalysed by cysteine synthase: C0557_05240, cysK.
  Thiamine <=> Thiamin monophosphate. ATP + Thiamine <=> ADP + Thiamin monophosphate (R02134, EC 2.7.1.89). Catalysed by thiamine kinase: C0557_09295.
  Thymine <=> Thymidine. Thymidine + Orthophosphate <=> Thymine + 2-Deoxy-D-ribose 1-phosphate (R01570, EC 2.4.2.2, 2.4.2.4). Catalysed by thymidine phosphorylase: deoA (C0557_02620); purine/pyrimidine-nucleoside phosphorylase: C0557_04845.
  Thymidine <=> dTMP. ATP + Thymidine <=> ADP + dTMP (R01567, EC 2.7.1.21). Catalysed by thymidine kinase: C0557_13295.
  dTTP <=> dTMP. dTTP + H2O <=> dTMP + Diphosphate (R11323, EC 3.6.1.9, 3.6.1.-). Catalysed by nucleoside triphosphate diphosphatase: C0557_03805; nucleoside triphosphate pyrophosphatase: C0557_23735.
  dTMP <=> Thymine. dTMP + H2O <=> Thymine + 2-Deoxy-D-ribose 1-phosphate (R12956, EC 3.2.2.10). Catalysed by pyrimidine/purine-5'-nucleotide nucleosidase: C0557_03740.
  Thymidine <=> dTMP. dTMP + H2O <=> Thymidine + Orthophosphate (R01569, EC 3.1.3.5, 3.1.3.89, 3.1.3.-). Catalysed by 5'-nucleotidase: C0557_06945; 5'/3'-nucleotidase: surE, C0557_20770; 5'-deoxynucleotidase: C0557_17385; pyrimidine 5'-nucleotidase: C0557_02575; 5'-nucleotidase / UDP-sugar diphosphatase: ushA.
  7,8-Diaminononanoate <=> 8-Amino-7-(carboxyamino)nonanoate. 7,8-Diaminononanoate + CO2 <=> 8-Amino-7-(carboxyamino)nonanoate (R12933, EC 6.3.3.3). Catalysed by dethiobiotin synthetase: bioD, C0557_11075.
  3-Hydroxypimeloyl-CoA <=> 3-Oxopimeloyl-CoA. 3-Hydroxypimeloyl-CoA + NAD+ <=> 3-Oxopimeloyl-CoA + NADH + H+ (R05305, EC 1.1.1.35). Catalysed by 3-hydroxyacyl-CoA dehydrogenase / enoyl-CoA hydratase / 3-hydroxybutyryl-CoA epimerase: fadJ; 3-hydroxyacyl-CoA dehydrogenase / enoyl-CoA hydratase / 3-hydroxybutyryl-CoA epimerase / enoyl-CoA isomerase: fadB.
  3-Oxopimeloyl-CoA <=> Glutaryl-CoA. 3-Oxopimeloyl-CoA + CoA <=> Glutaryl-CoA + Acetyl-CoA (R05586, EC 2.3.1.16). Catalysed by acetyl-CoA acyltransferase: fadA.
  Biotin <=> Biotinyl-5'-AMP. ATP + Biotin <=> Diphosphate + Biotinyl-5'-AMP (R01074, EC 6.3.4.15). Catalysed by BirA family transcriptional regulator, biotin operon repressor / biotin---[acetyl-CoA-carboxylase] ligase: C0557_27540.
  Biotinyl-5'-AMP <=> Holo-[carboxylase]. Biotinyl-5'-AMP + Apo-[carboxylase] <=> AMP + Holo-[carboxylase] (R05145, EC 6.3.4.15). Catalysed by BirA family transcriptional regulator, biotin operon repressor / biotin---[acetyl-CoA-carboxylase] ligase: C0557_27540.
  (S)-Allantoin <=> (R)(-)-Allantoin (R03925, EC 5.1.99.3). Catalysed by allantoin racemase: C0557_08635.
  Allantoate <=> (S)-Ureidoglycine. Allantoate + H2O <=> (S)-Ureidoglycine + Ammonia + CO2 (R02423, EC 3.5.3.9). Catalysed by allantoate deiminase: C0557_08695.
  Urea <=> Urea-1-carboxylate. ATP + Urea + HCO3- <=> ADP + Orthophosphate + Urea-1-carboxylate (R00774, EC 6.3.4.6). Catalysed by urea/guanidine carboxylase: uca (C0557_07835), uca (C0557_13850).
  Urea-1-carboxylate <=> CO2. Urea-1-carboxylate + H2O <=> 2 CO2 + 2 Ammonia (R00005, EC 3.5.1.54). Catalysed by allophanate hydrolase: atzF (C0557_07840), atzF (C0557_13855).
  HCO3- <=> CO2. HCO3- + H+ <=> CO2 + H2O (R10092, EC 4.2.1.1). Catalysed by carbonic anhydrase: C0557_03295, C0557_04535.
  (S)-Ureidoglycine <=> Glycine. (S)-Ureidoglycine + Glyoxylate <=> Glycine + Oxalureate (R10908, EC 2.6.1.112). Catalysed by (S)-ureidoglycine---glyoxylate transaminase: C0557_08690.
  Starch <=> Dextrin. Starch <=> Dextrin + Maltose (R02112, EC 3.2.1.1). Catalysed by alpha-amylase: C0557_25460.
  Maltodextrin <=> Maltose. Maltodextrin + H2O <=> Maltose (R11262, EC 3.2.1.1). Catalysed by alpha-amylase: C0557_25460.
  Maltose <=> D-Glucose. Maltose + H2O <=> 2 D-Glucose (R00028, EC 3.2.1.20). Catalysed by alpha-glucosidase: C0557_04895, C0557_07650.
  Maltose <=> D-Glucose. Amylose + n D-Glucose <=> n Maltose (R05196, EC 2.4.1.25). Catalysed by 4-alpha-glucanotransferase: C0557_24480.
  Tetrahydrobiopterin <=> 7,8-Dihydrobiopterin. Tetrahydrobiopterin + NADP+ <=> 7,8-Dihydrobiopterin + NADPH + H+ (R11765, EC 1.5.1.3). Catalysed by dihydrofolate reductase: C0557_02905.
  O-Acetyl-L-serine <=> S-Sulfo-L-cysteine. O-Acetyl-L-serine + Thiosulfate <=> S-Sulfo-L-cysteine + Acetate (R03132, EC 2.5.1.144). Catalysed by S-sulfo-L-cysteine synthase (O-acetyl-L-serine-dependent): cysM (C0557_18305).
  Naringenin <=> Naringenin 7-O-beta-D-glucoside. Naringenin 7-O-beta-D-glucoside + H2O <=> Naringenin + beta-D-Glucose (R13081, EC 3.2.1.21). Catalysed by beta-glucosidase: C0557_16830.
  L-2,4-Diaminobutanoate <=> 1,3-Diaminopropane. L-2,4-Diaminobutanoate <=> 1,3-Diaminopropane + CO2 (R07650, EC 4.1.1.86). Catalysed by L-2,4-diaminobutyrate decarboxylase: C0557_11775.
  (S)-4-Hydroxymandelonitrile <=> Dhurrin. Dhurrin + H2O <=> (S)-4-Hydroxymandelonitrile + beta-D-Glucose (R10035, EC 3.2.1.21). Catalysed by beta-glucosidase: C0557_16830.
  Reduced FMN <=> FMN. Reduced FMN + NADP+ <=> FMN + NADPH + H+ (R05706, EC 1.5.1.38). Catalysed by FMN reductase: C0557_08365.
  Reduced FMN <=> Prenylated FMNH2. Dimethylallyl phosphate + Reduced FMN <=> Prenylated FMNH2 + Orthophosphate (R11225, EC 2.5.1.129). Catalysed by flavin prenyltransferase: C0557_17505, C0557_20745, C0557_21445.
  L-Ribulose 5-phosphate <=> L-Ribulose. ATP + L-Ribulose <=> ADP + L-Ribulose 5-phosphate (R02439, EC 2.7.1.16). Catalysed by L-ribulokinase: araB.
  S-(Hydroxymethyl)glutathione <=> S-Formylglutathione. S-(Hydroxymethyl)glutathione + NAD+ <=> S-Formylglutathione + NADH + H+ (R06983, EC 1.1.1.284). Catalysed by S-(hydroxymethyl)glutathione dehydrogenase / alcohol dehydrogenase: C0557_12675.
  S-Formylglutathione <=> Formate. S-Formylglutathione + H2O <=> Formate + Glutathione (R00527, EC 3.1.2.12). Catalysed by S-formylglutathione hydrolase: fghA (C0557_16970).
  Molybdoenzyme molybdenum cofactor <=> Guanylyl molybdenum cofactor. Molybdoenzyme molybdenum cofactor + GTP <=> Guanylyl molybdenum cofactor + Diphosphate (R11581, EC 2.7.7.77). Catalysed by molybdenum cofactor guanylyltransferase: mobA (C0557_26390).
  Ureidoacrylate <=> Aminoacrylate. Ureidoacrylate + H2O <=> Aminoacrylate + Carbamate (R09980, EC 3.5.1.110). Catalysed by ureidoacrylate peracid hydrolase: rutB.
  5-Oxoproline <=> L-Glutamate. ATP + 5-Oxoproline + 2 H2O <=> ADP + Orthophosphate + L-Glutamate (R00251, EC 3.5.2.9). Catalysed by 5-oxoprolinase (ATP-hydrolysing) subunit A: C0557_07080, C0557_15885; 5-oxoprolinase (ATP-hydrolysing) subunit B: C0557_07070; 5-oxoprolinase (ATP-hydrolysing) subunit C: C0557_07075.
  Propanoate <=> Propanoyl-CoA. ATP + Propanoate + CoA <=> AMP + Diphosphate + Propanoyl-CoA (R00925, EC 6.2.1.1). Catalysed by acetyl-CoA synthetase: acs.
  Propanoate <=> Propanoyl phosphate. ATP + Propanoate <=> ADP + Propanoyl phosphate (R01353, EC 2.7.2.1). Catalysed by acetate kinase: C0557_17410.
  D-Tagatose 6-phosphate <=> D-Tagatose 1,6-bisphosphate. D-Tagatose 6-phosphate + ATP <=> D-Tagatose 1,6-bisphosphate + ADP (R03236, EC 2.7.1.11). Catalysed by 6-phosphofructokinase 1: pfkA; 6-phosphofructokinase 2: C0557_09915.
  D-Tagatose 1,6-bisphosphate <=> D-Glyceraldehyde 3-phosphate. D-Tagatose 1,6-bisphosphate <=> Glycerone phosphate + D-Glyceraldehyde 3-phosphate (R01069, EC 4.1.2.40). Catalysed by tagatose 1,6-diphosphate aldolase GatY/KbaY: C0557_23240; D-tagatose-1,6-bisphosphate aldolase subunit GatZ/KbaZ: C0557_23245.
  D-Tagatose 6-phosphate <=> D-Tagatose 1,6-bisphosphate. CTP + D-Tagatose 6-phosphate <=> CDP + D-Tagatose 1,6-bisphosphate (R03237, EC 2.7.1.11). Catalysed by 6-phosphofructokinase 1: pfkA; 6-phosphofructokinase 2: C0557_09915.
  D-Tagatose 6-phosphate <=> D-Tagatose 1,6-bisphosphate. UTP + D-Tagatose 6-phosphate <=> UDP + D-Tagatose 1,6-bisphosphate (R03238, EC 2.7.1.11). Catalysed by 6-phosphofructokinase 1: pfkA; 6-phosphofructokinase 2: C0557_09915.
  D-Tagatose 6-phosphate <=> D-Tagatose 1,6-bisphosphate. ITP + D-Tagatose 6-phosphate <=> IDP + D-Tagatose 1,6-bisphosphate (R03239, EC 2.7.1.11). Catalysed by 6-phosphofructokinase 1: pfkA; 6-phosphofructokinase 2: C0557_09915.
  myo-Inositol 4-phosphate <=> myo-Inositol. myo-Inositol 4-phosphate + H2O <=> myo-Inositol + Orthophosphate (R01186, EC 3.1.3.25). Catalysed by myo-inositol-1(or 4)-monophosphatase: C0557_00345, C0557_18785.
  Glycerone <=> Glycerol. Glycerol + NAD+ <=> Glycerone + NADH + H+ (R01034, EC 1.1.1.6). Catalysed by glycerol dehydrogenase: gldA (C0557_27010).
  Agmatine <=> N-Carbamoylputrescine. Agmatine + H2O <=> N-Carbamoylputrescine + Ammonia (R01416, EC 3.5.3.12). Catalysed by agmatine deiminase: aguA (C0557_25075).
  N-Carbamoylputrescine <=> Putrescine. N-Carbamoylputrescine + H2O <=> Putrescine + CO2 + Ammonia (R01152, EC 3.5.1.53). Catalysed by N-carbamoylputrescine amidase: aguB (C0557_25070).
  4-Aminobutyraldehyde <=> 4-Aminobutanoate. 4-Aminobutyraldehyde + NADP+ + H2O <=> 4-Aminobutanoate + NADPH + H+ (R01986, EC 1.2.1.3). Catalysed by aldehyde dehydrogenase (NAD+): C0557_11480.
  4-Aminobutyraldehyde <=> 4-Aminobutanoate. 4-Aminobutyraldehyde + NAD+ + H2O <=> 4-Aminobutanoate + NADH + H+ (R02549, EC 1.2.1.19, 1.2.1.3). Catalysed by aldehyde dehydrogenase (NAD+): C0557_11480; aminobutyraldehyde dehydrogenase: patD.
  Putrescine <=> 4-Aminobutyraldehyde. Putrescine + 2-Oxoglutarate <=> 4-Aminobutyraldehyde + L-Glutamate (R01155, EC 2.6.1.82). Catalysed by putrescine aminotransferase: C0557_04240, ygjG.
  3,4-Dihydroxymandelaldehyde <=> 3,4-Dihydroxyphenylethyleneglycol. 3,4-Dihydroxyphenylethyleneglycol + NAD+ <=> 3,4-Dihydroxymandelaldehyde + NADH + H+ (R04880, EC 1.1.1.1). Catalysed by S-(hydroxymethyl)glutathione dehydrogenase / alcohol dehydrogenase: C0557_12675; acetaldehyde dehydrogenase / alcohol dehydrogenase: C0557_13290; alcohol dehydrogenase, propanol-preferring: C0557_14155; alcohol dehydrogenase: fucO (C0557_26565).
  Creatinine <=> N-Methylhydantoin. Creatinine + H2O <=> N-Methylhydantoin + Ammonia (R02922, EC 3.5.4.21). Catalysed by cytosine/creatinine deaminase: C0557_17660, C0557_24305.
  L-Glutamate 5-semialdehyde <=> L-Glutamate. L-Glutamate 5-semialdehyde + NAD+ + H2O <=> L-Glutamate + NADH + H+ (R00245, EC 1.2.1.88). Catalysed by RHH-type transcriptional regulator, proline utilization regulon repressor / proline dehydrogenase / delta 1-pyrroline-5-carboxylate dehydrogenase: putA.
  3'-Phosphoadenylyl sulfate <=> Adenylyl sulfate. 3'-Phosphoadenylyl sulfate + H2O <=> Adenylyl sulfate + Orthophosphate (R00508, EC 3.1.3.7). Catalysed by 3'(2'), 5'-bisphosphate nucleotidase: C0557_01300.
  Galactitol <=> Galactitol 1-phosphate. Galactitol + Protein N(pi)-phospho-L-histidine <=> Galactitol 1-phosphate + Protein histidine (R05570, EC 2.7.1.200). Catalysed by galactitol PTS system EIIA component: C0557_23250; galactitol PTS system EIIB component: C0557_23255; galactitol PTS system EIIC component: C0557_23260.
  Galactitol 1-phosphate <=> D-Tagatose 6-phosphate. Galactitol 1-phosphate + NAD+ <=> D-Tagatose 6-phosphate + NADH + H+ (R05571, EC 1.1.1.251). Catalysed by galactitol-1-phosphate 5-dehydrogenase: C0557_23265.
  D-Galactose <=> D-Tagatose (R13545, EC 5.3.1.4). Catalysed by L-arabinose isomerase: C0557_02965.
  Lactose <=> alpha-D-Glucose + D-Galactose. Lactose + H2O <=> alpha-D-Glucose + D-Galactose (R01678, EC 3.2.1.23). Catalysed by beta-galactosidase: lacZ (C0557_05320).
  Raffinose <=> Melibiose. Raffinose + H2O <=> Melibiose + D-Fructose (R02410, EC 3.2.1.26). Catalysed by beta-fructofuranosidase: C0557_19735.
  Stachyose <=> D-Gal alpha 1->6D-Gal alpha 1->6D-Glucose. Stachyose + H2O <=> D-Gal alpha 1->6D-Gal alpha 1->6D-Glucose + D-Fructose (R03635, EC 3.2.1.26). Catalysed by beta-fructofuranosidase: C0557_19735.
  sn-Glycerol 3-phosphate <=> Glycerone phosphate. sn-Glycerol 3-phosphate + NAD+ <=> Glycerone phosphate + NADH + H+ (R00842, EC 1.1.1.94). Catalysed by glycerol-3-phosphate dehydrogenase (NAD(P)+): C0557_25535.
  sn-Glycerol 3-phosphate <=> Glycerone phosphate. sn-Glycerol 3-phosphate + NADP+ <=> Glycerone phosphate + NADPH + H+ (R00844, EC 1.1.1.94). Catalysed by glycerol-3-phosphate dehydrogenase (NAD(P)+): C0557_25535.
  sn-Glycerol 3-phosphate <=> Glycerol. ATP + Glycerol <=> ADP + sn-Glycerol 3-phosphate (R00847, EC 2.7.1.30). Catalysed by glycerol kinase: C0557_06300, glpK (C0557_26935).
  sn-Glycerol 3-phosphate <=> Glycerone phosphate. sn-Glycerol 3-phosphate + FAD <=> Glycerone phosphate + FADH2 (R00848, EC 1.1.5.3). Catalysed by glycerol-3-phosphate dehydrogenase: C0557_17220, C0557_24510; glycerol-3-phosphate dehydrogenase subunit B: C0557_17225; glycerol-3-phosphate dehydrogenase subunit C: glpC (C0557_17230).
  sn-Glycerol 3-phosphate <=> 1-Acyl-sn-glycerol 3-phosphate. Acyl phosphate + sn-Glycerol 3-phosphate <=> 1-Acyl-sn-glycerol 3-phosphate + Orthophosphate (R12241, EC 2.3.1.275). Catalysed by acyl phosphate:glycerol-3-phosphate acyltransferase: C0557_22955.
  1-Organyl-2-lyso-sn-glycero-3-phosphocholine <=> 1-Radyl-2-acyl-sn-glycero-3-phosphocholine. 1-Radyl-2-acyl-sn-glycero-3-phosphocholine + H2O <=> 1-Organyl-2-lyso-sn-glycero-3-phosphocholine + Carboxylate (R07387, EC 3.1.1.4). Catalysed by phospholipase A1/A2: C0557_27355.
  1,2-Diacyl-sn-glycerol <=> Phosphatidate. ATP + 1,2-Diacyl-sn-glycerol <=> ADP + Phosphatidate (R02240, EC 2.7.1.107). Catalysed by diacylglycerol kinase (ATP): C0557_00180.
  N-Acetyl-D-glucosamine 6-phosphate <=> D-Glucosamine 6-phosphate. N-Acetyl-D-glucosamine 6-phosphate + H2O <=> D-Glucosamine 6-phosphate + Acetate (R02059, EC 3.5.1.25). Catalysed by N-acetylglucosamine-6-phosphate deacetylase: C0557_06955.
  N-Acetyl-D-glucosamine 6-phosphate <=> N-Acetylmuramic acid 6-phosphate. (R)-Lactate + N-Acetyl-D-glucosamine 6-phosphate <=> N-Acetylmuramic acid 6-phosphate + H2O (R08555, EC 4.2.1.126). Catalysed by N-acetylmuramic acid 6-phosphate etherase: murQ (C0557_02320), C0557_14230.
  3-(Methylthio)propanoate <=> 1,2-Dihydroxy-5-(methylthio)pent-1-en-3-one. 1,2-Dihydroxy-5-(methylthio)pent-1-en-3-one + Oxygen <=> 3-(Methylthio)propanoate + Formate + CO (R07363, EC 1.13.11.53). Catalysed by 1,2-dihydroxy-3-keto-5-methylthiopentene dioxygenase: C0557_06650.
  Phytic acid <=> Inositol 1,2,3,5,6-pentakisphosphate. Phytic acid + H2O <=> Inositol 1,2,3,5,6-pentakisphosphate + Orthophosphate (R03372, EC 3.1.3.26). Catalysed by 4-phytase / acid phosphatase: C0557_12900.
  Globotriaosylceramide <=> Globoside. H2O + Globoside <=> N-Acetyl-D-galactosamine + Globotriaosylceramide (R05963, EC 3.2.1.52). Catalysed by hexosaminidase: C0557_06985.
  GM3 <=> GM2. GM2 + H2O <=> GM3 + N-Acetyl-D-galactosamine (R06004, EC 3.2.1.52). Catalysed by hexosaminidase: C0557_06985.
  Pectate <=> D-Galacturonate. Pectate + H2O <=> D-Galacturonate + Pectate (R01982, EC 3.2.1.15). Catalysed by polygalacturonase: C0557_13675.
  Pectate <=> 4-(4-Deoxy-alpha-D-gluc-4-enuronosyl)-D-galacturonate. Pectate <=> 4-(4-Deoxy-alpha-D-gluc-4-enuronosyl)-D-galacturonate + Pectate (R02361, EC 4.2.2.2, 4.2.2.9). Catalysed by pectate lyase: C0557_06025; pectate disaccharide-lyase: C0557_26245.
  4-(4-Deoxy-alpha-D-gluc-4-enuronosyl)-D-galacturonate <=> 5-Dehydro-4-deoxy-D-glucuronate. 4-(4-Deoxy-alpha-D-gluc-4-enuronosyl)-D-galacturonate <=> 2 5-Dehydro-4-deoxy-D-glucuronate (R04382, EC 4.2.2.6). Catalysed by oligogalacturonide lyase: C0557_21060, C0557_21080.
  5-Dehydro-4-deoxy-D-glucuronate <=> (4S)-4,6-Dihydroxy-2,5-dioxohexanoate (R04383, EC 5.3.1.17). Catalysed by 4-deoxy-L-threo-5-hexosulose-uronate ketol-isomerase: C0557_21075.
  Digalacturonate <=> 4-Deoxy-L-threo-hex-4-enopyranuronate. Digalacturonate <=> 4-Deoxy-L-threo-hex-4-enopyranuronate + D-Galacturonate (R13198, EC 4.2.2.6). Catalysed by oligogalacturonide lyase: C0557_21060, C0557_21080.
  4-Deoxy-L-threo-hex-4-enopyranuronate <=> 5-Dehydro-4-deoxy-D-glucuronate (R13196, EC 4.2.99.25). Catalysed by unsaturated pyranuronate lyase: C0557_21035.
  Ethanolamine <=> Acetaldehyde. Ethanolamine <=> Acetaldehyde + Ammonia (R00749, EC 4.3.1.7). Catalysed by ethanolamine ammonia-lyase large subunit: C0557_04735; ethanolamine ammonia-lyase small subunit: C0557_04730.
  CDP-diacylglycerol <=> Phosphatidylglycerophosphate. CDP-diacylglycerol + sn-Glycerol 3-phosphate <=> CMP + Phosphatidylglycerophosphate (R01801, EC 2.7.8.5). Catalysed by CDP-diacylglycerol---glycerol-3-phosphate 3-phosphatidyltransferase: C0557_15175.
  Phosphatidylglycerophosphate <=> Phosphatidylglycerol. Phosphatidylglycerophosphate + H2O <=> Phosphatidylglycerol + Orthophosphate (R02029, EC 3.1.3.27). Catalysed by phosphatidylglycerophosphatase A: C0557_05080; phosphatidylglycerophosphatase B: C0557_13100.
  Cardiolipin <=> Phosphatidylglycerol. 2 Phosphatidylglycerol <=> Cardiolipin + Glycerol (R07390, EC 2.7.8.-). Catalysed by cardiolipin synthase A/B: C0557_07440, cls (C0557_13250).
  D-Glucose 6-phosphate <=> D-Glucose. ATP + D-Glucose <=> ADP + D-Glucose 6-phosphate (R00299, EC 2.7.1.2). Catalysed by glucokinase: C0557_17870.
  D-Glucose 6-phosphate <=> D-Fructose 6-phosphate (R00771, EC 5.3.1.9). Catalysed by glucose-6-phosphate isomerase: C0557_00095.
  D-Ornithine <=> 5-Amino-2-oxopentanoic acid. D-Ornithine + 2-Oxo acid <=> 5-Amino-2-oxopentanoic acid + D-Amino acid (R02459, EC 2.6.1.21). Catalysed by D-alanine transaminase: C0557_04710.
  Lactosylceramide <=> Glucosylceramide. Lactosylceramide + H2O <=> Glucosylceramide + D-Galactose (R03355, EC 3.2.1.23). Catalysed by beta-galactosidase: lacZ.
  Lactosylceramide sulfate <=> Gangliotriaosylceramide-II3 sulfate. Gangliotriaosylceramide-II3 sulfate + H2O <=> Lactosylceramide sulfate + N-Acetyl-D-galactosamine (R12963, EC 3.2.1.52). Catalysed by hexosaminidase: C0557_06985.
  Glutathione <=> Cys-Gly. Glutathione + H2O <=> Cys-Gly + L-Glutamate (R00494, EC 3.4.19.13). Catalysed by gamma-glutamyltranspeptidase / glutathione hydrolase: C0557_03885, C0557_24590.
  Cys-Gly <=> Glycine + L-Cysteine. Cys-Gly + H2O <=> L-Cysteine + Glycine (R00899, EC 3.4.11.1, 3.4.11.2, 3.4.11.23, 3.4.13.-). Catalysed by leucyl aminopeptidase: C0557_01635; aminopeptidase N: C0557_08340; dipeptidase D: C0557_03920; PepB aminopeptidase: C0557_18735.
  Glutathione <=> (5-L-Glutamyl)-L-amino acid. Glutathione + L-Amino acid <=> Cys-Gly + (5-L-Glutamyl)-L-amino acid (R01262, EC 2.3.2.2). Catalysed by gamma-glutamyltranspeptidase / glutathione hydrolase: C0557_03885, C0557_24590.
  Glutathione <=> R-S-Glutathione. RX + Glutathione <=> Halide + R-S-Glutathione (R03522, EC 2.5.1.18). Catalysed by glutathione S-transferase: C0557_00420, C0557_07805, C0557_07875, C0557_10640, C0557_17460, C0557_20475.
  R-S-Glutathione <=> R-S-Cysteinylglycine. R-S-Glutathione + H2O <=> R-S-Cysteinylglycine + L-Glutamate (R03916, EC 2.3.2.2). Catalysed by gamma-glutamyltranspeptidase / glutathione hydrolase: C0557_03885, C0557_24590.
  R-S-Cysteinylglycine <=> S-Substituted L-cysteine. R-S-Cysteinylglycine + H2O <=> S-Substituted L-cysteine + Glycine (R04951, EC 3.4.11.1, 3.4.11.2, 3.4.11.23, 3.4.13.-). Catalysed by leucyl aminopeptidase: C0557_01635; aminopeptidase N: C0557_08340; dipeptidase D: C0557_03920; PepB aminopeptidase: C0557_18735.
  Glutathione disulfide <=> Glutathione. 2 Glutathione + NADP+ <=> Glutathione disulfide + NADPH + H+ (R00115, EC 1.8.1.7). Catalysed by glutathione reductase (NADPH): C0557_25055.
  Glutathione <=> 5-Oxoproline + Cys-Gly. Glutathione <=> Cys-Gly + 5-Oxoproline (R11861, EC 4.3.2.7). Catalysed by glutathione-specific gamma-glutamylcyclotransferase: C0557_13420.
  Glutathione disulfide <=> Glutathione. Hydrogen peroxide + 2 Glutathione <=> Glutathione disulfide + 2 H2O (R00274, EC 1.11.1.9). Catalysed by glutathione peroxidase: C0557_09990, C0557_13650.
  L-Fuculose 1-phosphate <=> Glycerone phosphate. L-Fuculose 1-phosphate <=> Glycerone phosphate + (S)-Lactaldehyde (R02262, EC 4.1.2.17). Catalysed by L-fuculose-phosphate aldolase: C0557_21965.
  (R,R)-Tartaric acid <=> Oxaloacetate. (R,R)-Tartaric acid <=> Oxaloacetate + H2O (R00339, EC 4.2.1.32). Catalysed by L(+)-tartrate dehydratase alpha subunit: C0557_25890; L(+)-tartrate dehydratase beta subunit: C0557_25895.
  4-Hydroxy-2-oxoglutarate <=> Glyoxylate. 4-Hydroxy-2-oxoglutarate <=> Pyruvate + Glyoxylate (R00470, EC 4.1.3.42). Catalysed by 2-dehydro-3-deoxyphosphogluconate aldolase / (4S)-4-hydroxy-2-oxoglutarate aldolase: C0557_14825.
  L-Asparagine <=> L-Aspartate. ATP + L-Aspartate + Ammonia <=> AMP + Diphosphate + L-Asparagine (R00483, EC 6.3.1.1). Catalysed by aspartate--ammonia ligase: C0557_26320.
  L-Asparagine <=> L-Aspartate. L-Asparagine + H2O <=> L-Aspartate + Ammonia (R00485, EC 3.5.1.1). Catalysed by L-asparaginase: C0557_09755; L-asparaginase / beta-aspartyl-peptidase: C0557_07700.
  L-Asparagine <=> L-Aspartate. ATP + L-Aspartate + L-Glutamine + H2O <=> AMP + Diphosphate + L-Asparagine + L-Glutamate (R00578, EC 6.3.5.4). Catalysed by asparagine synthase (glutamine-hydrolysing): asnB (C0557_06940).
  ITP <=> IDP. ITP + H2O <=> IDP + Orthophosphate (R00719, EC 3.6.1.73). Catalysed by inosine/xanthosine triphosphatase: yjjX (C0557_02680).
  ITP <=> IMP. ITP + H2O <=> IMP + Diphosphate (R00720, EC 3.6.1.66). Catalysed by XTP/dITP diphosphohydrolase: C0557_21735; nucleoside triphosphate diphosphatase: C0557_03805.
  ITP <=> IDP. ATP + IDP <=> ADP + ITP (R00722, EC 2.7.4.6). Catalysed by nucleoside-diphosphate kinase: C0557_18690.
  Ethanol <=> Acetaldehyde. Ethanol + NADP+ <=> Acetaldehyde + NADPH + H+ (R00746, EC 1.1.1.2). Catalysed by alcohol/geraniol dehydrogenase (NADP+): C0557_01660; alcohol dehydrogenase (NADP+): C0557_10485, C0557_15545.
